Butanoate metabolism in Bacillus cytotoxicus NVH 391-98
Subsystem of KBase model GCF_000017425.1, a genome-scale metabolic model of Bacillus cytotoxicus NVH 391-98. It holds 4 reactions and 8 genes.
The model file names no subsystems; reactions are grouped by the subsystem or pathway that their identifiers have in BiGG, VMH, KEGG or MetaCyc, so a group may be only a fragment of its pathway.

1. Butanoyl-CoA:acetate CoA-transferase, EC 2.8.3.8
   Acetate + Butyryl-CoA ⇌ Acetyl-CoA + Butyrate  (cytosol)
   Genes: BCER98_RS08760 and BCER98_RS08755

2. ATP:butanoate 1-phosphotransferase, EC 2.7.2.7
   ATP + Butyrate ⇌ ADP + Butanoylphosphate  (cytosol)
   Genes: buk [BCER98_RS14445]

3. (R)-Malate:NAD+ oxidoreductase (decarboxylating), EC 1.1.1.83
   NAD + D-Malate → NADH + CO2 + Pyruvate  (cytosol)
   Genes: BCER98_RS04300

4. Acetoacetate:CoA ligase (AMP-forming), EC 6.2.1.16
   ATP + CoA + Acetoacetate → PPi + AMP + H+ + Acetoacetyl-CoA  (cytosol)
   Genes: BCER98_RS04655 and BCER98_RS04010 and BCER98_RS09355 and BCER98_RS16280

Genes: BCER98_RS08760, BCER98_RS08755, BCER98_RS04300, BCER98_RS04655, BCER98_RS04010, BCER98_RS09355, BCER98_RS16280, buk